Purine and Pyrimidine Biosynthesis in Brochothrix thermosphacta DSM 20171 FSL F6 1036
Subsystem of EMBL GEMs Brochothrix thermosphacta DSM 20171 FSL F6 1036, a genome-scale metabolic model of Brochothrix thermosphacta DSM 20171 FSL F6 1036. It holds 20 reactions and 19 genes.
The model file names no subsystems; reactions are grouped by the subsystem or pathway that their identifiers have in BiGG, VMH, KEGG or MetaCyc, so a group may be only a fragment of its pathway.

- 5-amino-1-(5-phospho-D-ribosyl)imidazole + ATP + Bicarbonate -> 5-phosphoribosyl-5-carboxyaminoimidazole + ADP + H+ + Phosphate in the cytosol. Phosphoribosylaminoimidazole carboxylase (EC 6.3.4.18), encoded by WP_029090601.1.
- 5-amino-1-(5-phospho-D-ribosyl)imidazole-4-carboxylate <-> 5-phosphoribosyl-5-carboxyaminoimidazole in the cytosol. Phosphoribosylaminoimidazole carboxylase (mutase rxn) (EC 5.4.99.18), no gene assigned.
- L-Aspartate + Carbamoyl phosphate -> N-Carbamoyl-L-aspartate + H+ + Phosphate in the cytosol. Aspartate carbamoyltransferase (EC 2.1.3.2), encoded by BFC19_RS01480 [WP_029092451_1].
- (S)-Dihydroorotate + H2O <-> N-Carbamoyl-L-aspartate + H+ in the cytosol. Dihydroorotase (EC 3.5.2.3), encoded by BFC19_RS01475 [WP_029092450_1].
- ATP + L-Glutamine + H2O + UTP -> ADP + CTP + L-Glutamate + 2 H+ + Phosphate in the cytosol. CTP synthase (glutamine) (EC 6.3.4.2), encoded by WP_029090892.1.
- (S)-Dihydroorotate + O2 -> Hydrogen peroxide + Orotate in the cytosol. Dihydoorotic acid dehydrogenase  irreversible (EC 1.3.99.11), encoded by WP_029092446.1 and WP_029092447.1.
- Orotidine 5'-phosphate + Diphosphate <-> Orotate + 5-Phospho-alpha-D-ribose 1-diphosphate in the cytosol. Orotate phosphoribosyltransferase (EC 2.4.2.10), encoded by pyrE [WP_029092444_1].
- L-Glutamine + H2O + 5-Phospho-alpha-D-ribose 1-diphosphate -> L-Glutamate + Diphosphate + 5-Phospho-beta-D-ribosylamine in the cytosol. Glutamine phosphoribosyldiphosphate amidotransferase (EC 2.4.2.14), encoded by purF [WP_029090595_1].
- ATP + Glycine + 5-Phospho-beta-D-ribosylamine <-> ADP + N1-(5-Phospho-D-ribosyl)glycinamide + H+ + Phosphate in the cytosol. Phosphoribosylglycinamide synthase (EC 6.3.4.13), encoded by WP_029090591.1.
- 10-Formyltetrahydrofolate + N1-(5-Phospho-D-ribosyl)glycinamide <-> N2-Formyl-N1-(5-phospho-D-ribosyl)glycinamide + H+ + 5,6,7,8-Tetrahydrofolate in the cytosol. Phosphoribosylglycinamide formyltransferase (EC 2.1.2.2), encoded by WP_029090593.1.
- 10-Formyltetrahydrofolate + 5-Amino-1-(5-Phospho-D-ribosyl)imidazole-4-carboxamide <-> 5-Formamido-1-(5-phospho-D-ribosyl)imidazole-4-carboxamide + 5,6,7,8-Tetrahydrofolate in the cytosol. Phosphoribosylaminoimidazolecarboxamide formyltransferase (EC 2.1.2.3), encoded by WP_029090592.1.
- H+ + Orotidine 5'-phosphate -> CO2 + UMP in the cytosol. Orotidine-5'-phosphate decarboxylase (EC 4.1.1.23), encoded by pyrF [WP_029092445_1].
- 5-amino-1-(5-phospho-D-ribosyl)imidazole-4-carboxylate + L-Aspartate + ATP -> (S)-2-[5-Amino-1-(5-phospho-D-ribosyl)imidazole-4-carboxamido]succinate + ADP + H+ + Phosphate in the cytosol. Phosphoribosylaminoimidazolesuccinocarboxamide synthase (EC 6.3.2.6), encoded by purC [WP_029090599_1].
- (S)-2-[5-Amino-1-(5-phospho-D-ribosyl)imidazole-4-carboxamido]succinate <-> 5-Amino-1-(5-Phospho-D-ribosyl)imidazole-4-carboxamide + Fumarate in the cytosol. Adenylosuccinate lyase (EC 4.3.2.2), encoded by purB [WP_029090600_1].
- N6-(1,2-Dicarboxyethyl)-AMP <-> AMP + Fumarate in the cytosol. Adenylsuccinate lyase (EC 4.3.2.2), encoded by purB [WP_029090600_1].
- L-Aspartate + GTP + IMP -> N6-(1,2-Dicarboxyethyl)-AMP + GDP + 2 H+ + Phosphate in the cytosol. Adenylosuccinate synthase (EC 6.3.4.4), encoded by WP_029091931.1.
- DATP + GMP <-> DADP + GDP in the cytosol. Guanylate kinase  GMPdATP (EC 2.7.4.8), encoded by gmk [WP_029092427_1].
- GMP + 2 H+ + NADPH -> IMP + NADP+ + Ammonium in the cytosol. GMP reductase (EC 1.7.1.7), encoded by WP_029091311.1.
- H2O + IMP + NAD+ -> H+ + NADH + Xanthosine 5'-phosphate in the cytosol. IMP dehydrogenase (EC 1.1.1.205), encoded by WP_029091318.1.
- ATP + L-Glutamine + H2O + Xanthosine 5'-phosphate -> AMP + L-Glutamate + GMP + 2 H+ + Diphosphate in the cytosol. GMP synthase (EC 6.3.5.2), encoded by guaA [WP_036027587_1].

Genes: purB, WP_029091931.1, WP_029090592.1, WP_029090601.1, BFC19_RS01480, WP_029090892.1, WP_029092446.1, WP_029092447.1, BFC19_RS01475, WP_029090593.1, gmk, purF, WP_029091311.1, guaA, WP_029091318.1, pyrF, pyrE, WP_029090591.1, purC